Reactions with no subsystem in Escherichia coli K-12 (part 2 of 3)
Subsystem of Escherichia_coli_K12_SEED_model (yw595/SEED), a genome-scale metabolic model of Escherichia coli K-12. It holds 569 reactions and 205 genes.

157. phosphatidylglycerol phosphate phosphatase (n-C16:0), EC 3.1.3.27
   H2O + Phosphatidylglycerophosphate dihexadecanoyl → Phosphate + H+ + Phosphatidylglycerol dihexadecanoyl  (cytosol)
   Genes: b0418orb1278

158. phosphatidylglycerol phosphate phosphatase (n-C16:0), EC 3.1.3.27
   H2O + Phosphatidylglycerophosphate dihexadecanoyl → Phosphate + H+ + Phosphatidylglycerol dihexadecanoyl  (cytosol)
   Genes: b0418orb1278

159. Phosphatidylserine syntase (n-C16:0), EC 2.7.8.8
   L-Serine + CDP-1,2-dihexadecanoylglycerol → CMP + H+ + phosphatidylserine dihexadecanoyl  (cytosol)
   Genes: pssA

160. Phosphatidylserine decarboxylase (n-C16:0), EC 4.1.1.65
   2 H+ + phosphatidylserine dihexadecanoyl ⇌ CO2 + phosphatidylethanolamine dihexadecanoyl  (cytosol)
   Genes: psd

161. glycerol-3-phosphate acyltransferase (C16:1), EC 2.3.1.15
   Glycerol-3-phosphate + Hexadecenoyl-ACP → ACP + 1-hexadec-9-enoyl-sn-glycerol 3-phosphate  (cytosol)
   Genes: plsB

162. Phospholipase A2 (phosphatidate, n-C16:1) (periplasm), EC 3.1.1.4
   H2O + 1,2-dihexadec-9-enoyl-sn-glycerol 3-phosphate ⇌ H+ + hexadecenoate + 1-hexadec-9-enoyl-sn-glycerol 3-phosphate  (cytosol)
   Genes: pldA

163. Phospholipase A1 (phosphatidate, n-C16:1) (periplasm), EC 3.1.1.32
   H2O + 1,2-dihexadec-9-enoyl-sn-glycerol 3-phosphate ⇌ H+ + hexadecenoate + 2-hexadec-9-enoyl-sn-glycerol 3-phosphate  (cytosol)
   Genes: pldA

164. Phospholipase A2 (phosphatidylethanolamine, n-C16:1) (periplasm), EC 3.1.1.4
   H2O + phosphatidylethanolamine dihexadec-9enoyl ⇌ H+ + hexadecenoate + 1-Acyl-sn-glycero-3-phosphoethanolamine hexadec-9-enoyl  (cytosol)
   Genes: pldA

165. Phospholipase A1 (phosphatidylethanolamine, n-C16:1) (periplasm), EC 3.1.1.32
   H2O + phosphatidylethanolamine dihexadec-9enoyl ⇌ H+ + hexadecenoate + 2-Acyl-sn-glycero-3-phosphoethanolamine hexadec-9-enoyl  (cytosol)
   Genes: pldA

166. Phospholipase A2 (phosphatidylglycerol, n-C16:1) (periplasm), EC 3.1.1.4
   H2O + Phosphatidylglycerol dihexadec-9-enoyl ⇌ H+ + hexadecenoate + 1-Acyl-sn-glycero-3-phosphoglycerol hexadec-9-enoyl  (cytosol)
   Genes: pldA

167. Phospholipase A1 (phosphatidylglycerol, n-C16:1) (periplasm), EC 3.1.1.32
   H2O + Phosphatidylglycerol dihexadec-9-enoyl ⇌ H+ + hexadecenoate + 2-Acyl-sn-glycero-3-phosphoglycerol hexadec-9-enoyl  (cytosol)
   Genes: pldA

168. 2-acyl-glycerophospho-ethanolamine acyltransferase (n-C16:1), EC 2.3.1.40
   ATP + H+ + hexadecenoate + 2-Acyl-sn-glycero-3-phosphoethanolamine hexadec-9-enoyl → PPi + AMP + phosphatidylethanolamine dihexadec-9enoyl  (cytosol)
   Genes: aas

169. phosphoethanolamine transferase (c-C16:1)
   kdo2-lipid a + phosphatidylethanolamine dihexadec-9enoyl ⇌ 1,2-Diacyl-sn-glycerol dihexadec-9-enoyl + phosphoethanolamine KDO(2)-lipid (A)  (cytosol)
   Genes: eptB

170. diacylglycerol kinase (n-C16:1), EC 2.7.1.107
   ATP + 1,2-Diacyl-sn-glycerol dihexadec-9-enoyl ⇌ ADP + 1,2-dihexadec-9-enoyl-sn-glycerol 3-phosphate  (cytosol)
   Genes: dgkA

171. cardiolipin hydrolase (periplasm, n-C16:1)
   H2O + cardiolipin tetrahexadec-9-enoyl ⇌ 1,2-dihexadec-9-enoyl-sn-glycerol 3-phosphate + Phosphatidylglycerol dihexadec-9-enoyl  (cytosol)
   Genes: unknown gene

172. Phosphatidate phosphatase (n-C16:1), EC 3.1.3.4
   H2O + 1,2-dihexadec-9-enoyl-sn-glycerol 3-phosphate → Phosphate + H+ + 1,2-Diacyl-sn-glycerol dihexadec-9-enoyl  (cytosol)
   Genes: pgpB

173. CDP-diacylglycerol synthetase (n-C16:1), EC 2.7.7.41
   CTP + 1,2-dihexadec-9-enoyl-sn-glycerol 3-phosphate ⇌ PPi + CDP-1,2-dihexadec-9-enoylglycerol  (cytosol)
   Genes: cdsA

174. CDP-Diacylglycerol pyrophostatase (n-C16:1), EC 3.6.1.26
   H2O + CDP-1,2-dihexadec-9-enoylglycerol → CMP + 1,2-dihexadec-9-enoyl-sn-glycerol 3-phosphate  (cytosol)
   Genes: cdh

175. Phosphatidate phosphatase (n-C16:1), EC 3.1.3.4
   H2O + 1,2-dihexadec-9-enoyl-sn-glycerol 3-phosphate → Phosphate + H+ + 1,2-Diacyl-sn-glycerol dihexadec-9-enoyl  (cytosol)
   Genes: pgpB

176. Phosphatidylglycerol synthase (n-C16:1), EC 2.7.8.5
   Glycerol-3-phosphate + CDP-1,2-dihexadec-9-enoylglycerol ⇌ CMP + Phosphatidylglycerophosphate dihexadec-9-enoyl  (cytosol)
   Genes: pgsA

177. phosphatidylglycerol phosphate phosphatase (n-C16:1), EC 3.1.3.27
   H2O + Phosphatidylglycerophosphate dihexadec-9-enoyl → Phosphate + H+ + Phosphatidylglycerol dihexadec-9-enoyl  (cytosol)
   Genes: b1278orb0418

178. cyclopropane fatty acid synthase (Phosphatidylglycerol, n-C16:0), EC 2.1.1.79
   2 S-Adenosyl-L-methionine + Phosphatidylglycerol dihexadec-9-enoyl → 2 S-Adenosyl-homocysteine + 2 H+ + cyclopropane phosphatidylglycerol dihexadec-9,10-cyclo-anoyl  (cytosol)
   Genes: cfa

179. S-adenosyl-L-methionine:(E)-prop-1-ene-1,2,3-tricarboxylate, EC 2.1.1.144
   S-Adenosyl-L-methionine + trans-Aconitate ⇌ S-Adenosyl-homocysteine + (E)-3-(Methoxycarbonyl)pent-2-enedioate  (cytosol)
   Genes: tam

180. cyclopropane fatty acid synthase (Phosphatidylethanolamine, n-C16:0), EC 2.1.1.79
   2 S-Adenosyl-L-methionine + phosphatidylethanolamine dihexadec-9enoyl ⇌ 2 S-Adenosyl-homocysteine + 3 H+ + cyclopropane phosphatidylethanolamine dihexadec-9,10-cyclo-anoyl  (cytosol)
   Genes: cfa

181. cyclopropane fatty acid synthase (Phosphatidylethanolamine, n-C18:0), EC 2.1.1.79
   2 S-Adenosyl-L-methionine + phosphatidylethanolamine dioctadec-11-enoyl ⇌ 2 S-Adenosyl-homocysteine + 3 H+ + cyclopropane phosphatidylethanolamine dioctadec-11,12-cyclo-anoyl  (cytosol)
   Genes: cfa

182. phosphatidylglycerol phosphate phosphatase (n-C16:1), EC 3.1.3.27
   H2O + Phosphatidylglycerophosphate dihexadec-9-enoyl → Phosphate + H+ + Phosphatidylglycerol dihexadec-9-enoyl  (cytosol)
   Genes: b1278orb0418

183. Phosphatidylserine syntase (n-C16:1), EC 2.7.8.8
   L-Serine + CDP-1,2-dihexadec-9-enoylglycerol → CMP + H+ + phosphatidylserine dihexadec-9-enoyl  (cytosol)
   Genes: pssA

184. Phosphatidylserine decarboxylase (n-C16:1), EC 4.1.1.65
   2 H+ + phosphatidylserine dihexadec-9-enoyl ⇌ CO2 + phosphatidylethanolamine dihexadec-9enoyl  (cytosol)
   Genes: psd

185. phosphoethanolamine transferase (c-C16:1)
   kdo2-lipid a + phosphatidylethanolamine dioctadec-11-enoyl ⇌ 1,2-Diacyl-sn-glycerol dioctadec-11-enoyl + phosphoethanolamine KDO(2)-lipid (A)  (cytosol)
   Genes: eptB

186. diacylglycerol kinase (n-C18:1), EC 2.7.1.107
   ATP + 1,2-Diacyl-sn-glycerol dioctadec-11-enoyl ⇌ ADP + 1,2-dioctadec-11-enoyl-sn-glycerol 3-phosphate  (cytosol)
   Genes: dgkA

187. cardiolipin hydrolase (periplasm, n-C18:1)
   H2O + cardiolipin tetraoctadec-11-enoyl ⇌ 1,2-dioctadec-11-enoyl-sn-glycerol 3-phosphate + Phosphatidylglycerol dioctadec-11-enoyl  (cytosol)
   Genes: unknown gene

188. Phosphatidate phosphatase (n-C18:1), EC 3.1.3.4
   H2O + 1,2-dioctadec-11-enoyl-sn-glycerol 3-phosphate → Phosphate + H+ + 1,2-Diacyl-sn-glycerol dioctadec-11-enoyl  (cytosol)
   Genes: pgpB

189. Phospholipase A2 (phosphatidate, n-C18:1) (periplasm), EC 3.1.1.4
   H2O + 1,2-dioctadec-11-enoyl-sn-glycerol 3-phosphate ⇌ H+ + octadecenoate + 1-octadec-11-enoyl-sn-glycerol 3-phosphate  (cytosol)
   Genes: pldA

190. Phospholipase A1 (phosphatidate, n-C18:1) (periplasm), EC 3.1.1.32
   H2O + 1,2-dioctadec-11-enoyl-sn-glycerol 3-phosphate ⇌ H+ + octadecenoate + 2-octadec-11-enoyl-sn-glycerol 3-phosphate  (cytosol)
   Genes: pldA

191. Phospholipase A2 (phosphatidylethanolamine, n-C18:1) (periplasm), EC 3.1.1.4
   H2O + phosphatidylethanolamine dioctadec-11-enoyl ⇌ H+ + L-2-Lysophosphatidylethanolamine + octadecenoate  (cytosol)
   Genes: pldA

192. Lysophospholipase L1 (2-acylglycerophosphoethanolamine, n-C18:0) (periplasm), EC 3.1.1.5
   H2O + H+ + L-2-Lysophosphatidylethanolamine → Glycerophosphoethanolamine + ocdca  (cytosol)
   Genes: tesA

193. Lysophospholipase L2 (2-acylglycerophosphoethanolamine, n-C16:1), EC 3.1.1.5
   H2O + 2-Acyl-sn-glycero-3-phosphoethanolamine hexadec-9-enoyl ⇌ H+ + Glycerophosphoethanolamine + hexadecenoate  (cytosol)
   Genes: pldB

194. Lysophospholipase L2 (2-acylglycerophosphoethanolamine, n-C18:0), EC 3.1.1.5
   H2O + 2-Acyl-sn-glycero-3-phosphoethanolamine (n-C18:0) ⇌ H+ + Glycerophosphoethanolamine + ocdca  (cytosol)
   Genes: pldB

195. Lysophospholipase L2 (2-acylglycerophosphoethanolamine, n-C18:1), EC 3.1.1.5
   H2O + 2-Acyl-sn-glycero-3-phosphoethanolamine octadec-11-enoyl ⇌ H+ + Glycerophosphoethanolamine + octadecenoate  (cytosol)
   Genes: pldB

196. Phospholipase A1 (phosphatidylethanolamine, n-C18:1) (periplasm), EC 3.1.1.32
   H2O + phosphatidylethanolamine dioctadec-11-enoyl ⇌ H+ + octadecenoate + 2-Acyl-sn-glycero-3-phosphoethanolamine octadec-11-enoyl  (cytosol)
   Genes: pldA

197. Phospholipase A2 (phosphatidylglycerol, n-C18:1) (periplasm), EC 3.1.1.4
   H2O + Phosphatidylglycerol dioctadec-11-enoyl ⇌ H+ + octadecenoate + 1-Acyl-sn-glycero-3-phosphoglycerol octadec-11-enoyl  (cytosol)
   Genes: pldA

198. Phospholipase A1 (phosphatidylglycerol, n-C18:1) (periplasm), EC 3.1.1.32
   H2O + Phosphatidylglycerol dioctadec-11-enoyl ⇌ H+ + octadecenoate + 2-Acyl-sn-glycero-3-phosphoglycerol octadec-11-enoyl  (cytosol)
   Genes: pldA

199. 2-acyl-glycerophospho-ethanolamine acyltransferase (n-C18:1), EC 2.3.1.40
   ATP + H+ + octadecenoate + 2-Acyl-sn-glycero-3-phosphoethanolamine octadec-11-enoyl → PPi + AMP + phosphatidylethanolamine dioctadec-11-enoyl  (cytosol)
   Genes: aas

200. Phosphatidylserine decarboxylase (n-C18:1), EC 4.1.1.65
   2 H+ + phosphatidylserine dioctadec-11-enoyl ⇌ CO2 + phosphatidylethanolamine dioctadec-11-enoyl  (cytosol)
   Genes: psd

201. 2-acyl-glycerophospho-glycerol acyltransferase (n-C18:1), EC 2.3.1.40
   ATP + H+ + octadecenoate + 2-Acyl-sn-glycero-3-phosphoglycerol octadec-11-enoyl → PPi + AMP + Phosphatidylglycerol dioctadec-11-enoyl  (cytosol)
   Genes: aas

202. cyclopropane fatty acid synthase (Phosphatidylglycerol, n-C18:0), EC 2.1.1.79
   2 S-Adenosyl-L-methionine + Phosphatidylglycerol dioctadec-11-enoyl → 2 S-Adenosyl-homocysteine + 2 H+ + cyclopropane phosphatidylglycerol dioctadec-11,12-cyclo-anoyl  (cytosol)
   Genes: cfa

203. Lysophospholipase L2 (2-acylglycerophosphotidate, n-C18:1), EC 3.1.1.5
   H2O + 2-octadec-11-enoyl-sn-glycerol 3-phosphate ⇌ H+ + Glycerol-3-phosphate + octadecenoate  (cytosol)
   Genes: pldB

204. glycerol-3-phosphate acyltransferase (C18:0), EC 2.3.1.15
   Glycerol-3-phosphate + Octadecanoyl-ACP → ACP + 1-octadecanoyl-sn-glycerol 3-phosphate  (cytosol)
   Genes: plsB

205. 1-octadecanoyl-sn-glycerol 3-phosphate O-acyltransferase (n-C18:0), EC 2.3.1.51
   Octadecanoyl-ACP + 1-octadecanoyl-sn-glycerol 3-phosphate → ACP + 1,2-dioctadecanoyl-sn-glycerol 3-phosphate  (cytosol)
   Genes: plsC

206. glycerol-3-phosphate acyltransferase (C18:1), EC 2.3.1.15
   Glycerol-3-phosphate + Octadecenoyl-ACP → ACP + 1-octadec-11-enoyl-sn-glycerol 3-phosphate  (cytosol)
   Genes: plsB

207. glycerol-3-phosphate dehydrogenase (menaquinone-8), EC 1.1.99.5
   Glycerol-3-phosphate + Menaquinone 8 → Glycerone-phosphate + Menaquinol 8  (cytosol)
   Genes: b2241andb2242andb2243

208. Dimethyl sulfoxide reductase (Menaquinol 8)
   DMSO + Menaquinol 8 ⇌ H2O + Methyl sulfide + Menaquinone 8  (cytosol)
   Genes: (b1587andb1588andb1589andb1590)or(b0894andb0895andb0896)

209. Dimethyl sulfoxide reductase (Demethylmenaquinol 8)
   DMSO + 2-Demethylmenaquinol 8 ⇌ H2O + Methyl sulfide + 2-Demethylmenaquinone 8  (cytosol)
   Genes: b0894andb0895andb0896

210. fumarate reductase, EC 1.3.99.1
   Fumarate + 2-Demethylmenaquinol 8 ⇌ Succinate + 2-Demethylmenaquinone 8  (cytosol)
   Genes: b4151andb4152andb4153andb4154

211. fumarate reductase, EC 1.3.99.1
   Fumarate + Menaquinol 8 ⇌ Succinate + Menaquinone 8  (cytosol)
   Genes: b4151andb4152andb4153andb4154

212. protoporphyrinogen oxidase (anaerobic), EC 1.3.3.4
   3 Fumarate + ProtoporphyrinogenIX ⇌ 3 Succinate + Protoporphyrin  (cytosol)
   Genes: hemG

213. O-Succinyl-L-homoserine succinate-lyase (adding cysteine), EC 4.2.99.9
   Succinate + Cystathionine ⇌ L-Cysteine + O-Succinyl-L-homoserine  (cytosol)
   Genes: metB

214. thiazole phosphate synthesis
   ATP + L-Tyrosine + L-Cysteine + 1-deoxy-D-xylulose5-phosphate → H2O + CO2 + PPi + AMP + L-Alanine + 4-Methyl-5--2-phosphoethyl-thiazole + 4-Hydroxy-benzylalcohol  (cytosol)
   Genes: b2530andb3992and(b3990andb3991)andb0423andb4407

215. alanine transaminase
   Pyridoxal phosphate + L-Alanine ⇌ Pyruvate + Pyridoxamine phosphate  (cytosol)
   Genes: b2551orb0870

216. D-Amino acid dehydrogenase, EC 1.4.99.1
   H2O + FAD + D-Alanine ⇌ NH3 + Pyruvate + FADH2  (cytosol)
   Genes: dadA

217. L-Lactate dehydrogenase (ubiquinone), EC 1.1.2.3
   L-Lactate + Ubiquinone-8 ⇌ Pyruvate + Ubiquinol-8  (cytosol)
   Genes: lldD

218. protoporphyrinogen oxidase (aerobic), EC 1.3.3.4
   1.5 O2 + ProtoporphyrinogenIX ⇌ 3 H2O + Protoporphyrin  (cytosol)
   Genes: hemG

219. L-aspartate oxidase
   L-Aspartate + Menaquinone 8 → H+ + Iminoaspartate + Menaquinol 8  (cytosol)
   Genes: nadB

220. nitrite Reductase (Menaquinole-8, periplasm)
   2 H+ + Nitrite + 3 Menaquinol 8 → 2 H2O + NH3 + 3 Menaquinone 8  (cytosol)
   Genes: b4070andb4071andb4072andb4073

221. dihydroorotic acid (menaquinone-8), EC 1.3.3.1
   S-Dihydroorotate + Menaquinone 8 → Orotate + Menaquinol 8  (cytosol)
   Genes: pyrD

222. Trimethylamine N-oxide reductase (menaquinol 8)
   H+ + (CH3)3NO + Menaquinol 8 ⇌ H2O + (CH3)3N + Menaquinone 8  (cytosol)
   Genes: (b1587andb1588andb1589andb1590)or(b0894andb0895andb0896)

223. Trimethylamine N-oxide reductase (demethylmenaquinol 8)
   H+ + (CH3)3NO + 2-Demethylmenaquinol 8 ⇌ H2O + (CH3)3N + 2-Demethylmenaquinone 8  (cytosol)
   Genes: b0894andb0895andb0896

224. Glycolate oxidase
   Glycolate + 2-Demethylmenaquinone 8 → Glyoxalate + 2-Demethylmenaquinol 8  (cytosol)
   Genes: b2979andb4467andb4468

225. Glycolate oxidase
   Glycolate + Ubiquinone-8 ⇌ Glyoxalate + Ubiquinol-8  (cytosol)
   Genes: b2979andb4467andb4468

226. NADH dehydrogenase (demethylmenaquinone-8 & 0 protons), EC 1.6.5.2, 1.6.5.3
   NADH + H+ + 2-Demethylmenaquinone 8 → NAD + 2-Demethylmenaquinol 8  (cytosol)
   Genes: ndh

227. NADPH Quinone Reductase (2-Demethylmenaquinone-8), EC 1.6.99.6
   NADPH + H+ + 2-Demethylmenaquinone 8 → NADP + 2-Demethylmenaquinol 8  (cytosol)
   Genes: mdaB

228. Glycolate oxidase
   Glycolate + Menaquinone 8 → Glyoxalate + Menaquinol 8  (cytosol)
   Genes: b2979andb4467andb4468

229. L-Lactate dehydrogenase (menaquinone), EC 1.1.2.3
   L-Lactate + Menaquinone 8 → Pyruvate + Menaquinol 8  (cytosol)
   Genes: lldD

230. Malate dehydrogenase (menaquinone 8 as acceptor), EC 1.1.99.16
   L-Malate + Menaquinone 8 → Oxaloacetate + Menaquinol 8  (cytosol)
   Genes: mqo

231. Citrate oxaloacetate-lyase ((pro-3S)-CH2COO- -->acetate), EC 4.1.3.6
   Citrate ⇌ Acetate + Oxaloacetate  (cytosol)
   Genes: (b0615andb0616andb0617)andb0614

232. Acetyl-CoA:hexanoate-CoA transferase, EC 2.8.3.8
   Acetyl-CoA + Hexanoate ⇌ Acetate + Hexanoyl-CoA  (cytosol)
   Genes: b2221andb2222

233. N-acetylornithine deacetylase
   H2O + 2-Acetamido-5-oxopentanoate ⇌ Acetate + L-Glutamate5-semialdehyde  (cytosol)
   Genes: argE

234. fatty-acid-CoA thioesterase (hexanoate)
   H2O + Hexanoyl-CoA → CoA + H+ + Hexanoate  (cytosol)
   Genes: tesB

235. NADH dehydrogenase (menaquinone-8 & 0 protons), EC 1.6.5.3
   NADH + H+ + Menaquinone 8 → NAD + Menaquinol 8  (cytosol)
   Genes: ndh

236. NADPH Quinone Reductase (Menaquinone-8), EC 1.6.99.6
   NADPH + H+ + Menaquinone 8 → NADP + Menaquinol 8  (cytosol)
   Genes: mdaB

237. quinol monooxygenase (menaquinol 8)
   2 O2- + Menaquinone 8 → 2 O2 + Menaquinol 8  (cytosol)
   Genes: ygiN

238. sn-Glycero-3-phospho-1-inositol glycerophosphohydrolase, EC 3.1.4.46
   H2O + sn-glycero-3-Phospho-1-inositol ⇌ Glycerol-3-phosphate + L-Inositol  (cytosol)
   Genes: glpQ

239. Lysophospholipase L2 (2-acylglycerophosphotidate, n-C14:0), EC 3.1.1.5
   H2O + 2-tetradecanoyl-sn-glycerol 3-phosphate ⇌ H+ + Glycerol-3-phosphate + Myristic acid  (cytosol)
   Genes: pldB

240. Lysophospholipase L2 (2-acylglycerophosphotidate, n-C16:1), EC 3.1.1.5
   H2O + 2-hexadec-9-enoyl-sn-glycerol 3-phosphate ⇌ H+ + Glycerol-3-phosphate + hexadecenoate  (cytosol)
   Genes: pldB

241. Lysophospholipase L2 (2-acylglycerophosphotidate, n-C18:0), EC 3.1.1.5
   H2O + 2-octadecanoyl-sn-glycerol 3-phosphate ⇌ H+ + Glycerol-3-phosphate + ocdca  (cytosol)
   Genes: pldB

242. Phosphatidylglycerol synthase (n-C12:0), EC 2.7.8.5
   Glycerol-3-phosphate + CDP-1,2-didodecanoylglycerol ⇌ CMP + Phosphatidylglycerophosphate didodecanoyl  (cytosol)
   Genes: pgsA

243. phosphatidylglycerol phosphate phosphatase (n-C14:0), EC 3.1.3.27
   H2O + Phosphatidylglycerophosphate didodecanoyl → Phosphate + H+ + Phosphatidylglycerol didodecanoyl  (cytosol)
   Genes: b1278orb0418

244. phosphatidylglycerol phosphate phosphatase (n-C14:0), EC 3.1.3.27
   H2O + Phosphatidylglycerophosphate didodecanoyl → Phosphate + H+ + Phosphatidylglycerol didodecanoyl  (cytosol)
   Genes: b1278orb0418

245. Phosphatidylglycerol synthase (n-C14:0), EC 2.7.8.5
   Glycerol-3-phosphate + CDP-1,2-ditetradecanoylglycerol ⇌ CMP + Phosphatidylglycerophosphate ditetradecanoyl  (cytosol)
   Genes: pgsA

246. phosphatidylglycerol phosphate phosphatase (n-C14:0), EC 3.1.3.27
   H2O + Phosphatidylglycerophosphate ditetradecanoyl → Phosphate + H+ + Phosphatidylglycerol ditetradecanoyl  (cytosol)
   Genes: b1278orb0418

247. cardiolipin hydrolase (periplasm, n-C14:0)
   H2O + cardiolipin tetratetradecanoyl ⇌ 1,2-ditetradecanoyl-sn-glycerol 3-phosphate + Phosphatidylglycerol ditetradecanoyl  (cytosol)
   Genes: unknown gene

248. Phosphatidate phosphatase (n-C14:0), EC 3.1.3.4
   H2O + 1,2-ditetradecanoyl-sn-glycerol 3-phosphate → Phosphate + H+ + 1,2-Diacyl-sn-glycerol ditetradecanoyl  (cytosol)
   Genes: pgpB

249. diacylglycerol kinase (n-C14:0), EC 2.7.1.107
   ATP + 1,2-Diacyl-sn-glycerol ditetradecanoyl ⇌ ADP + 1,2-ditetradecanoyl-sn-glycerol 3-phosphate  (cytosol)
   Genes: dgkA

250. Phospholipase A1 (phosphatidate, n-C14:0) (periplasm), EC 3.1.1.32
   H2O + 1,2-ditetradecanoyl-sn-glycerol 3-phosphate ⇌ H+ + Myristic acid + 2-tetradecanoyl-sn-glycerol 3-phosphate  (cytosol)
   Genes: pldA

251. Phospholipase A2 (phosphatidylethanolamine, n-C14:0) (periplasm), EC 3.1.1.4
   H2O + phosphatidylethanolamine ditetradecanoyl ⇌ H+ + Myristic acid + 1-Acyl-sn-glycero-3-phosphoethanolamine tetradecanoyl  (cytosol)
   Genes: pldA

252. Phospholipase A1 (phosphatidylethanolamine, n-C14:0) (periplasm), EC 3.1.1.32
   H2O + phosphatidylethanolamine ditetradecanoyl ⇌ H+ + Myristic acid + 2-Acyl-sn-glycero-3-phosphoethanolamine tetradecanoyl  (cytosol)
   Genes: pldA

253. Phospholipase A2 (phosphatidylglycerol, n-C14:0) (periplasm), EC 3.1.1.4
   H2O + Phosphatidylglycerol ditetradecanoyl ⇌ H+ + Myristic acid + 1-Acyl-sn-glycero-3-phosphoglycerol tetradecanoyl  (cytosol)
   Genes: pldA

254. Phospholipase A1 (phosphatidylglycerol, n-C14:0) (periplasm), EC 3.1.1.32
   H2O + Phosphatidylglycerol ditetradecanoyl ⇌ H+ + Myristic acid + 2-Acyl-sn-glycero-3-phosphoglycerol tetradecanoyl  (cytosol)
   Genes: pldA

255. 2-acyl-glycerophospho-ethanolamine acyltransferase (n-C14:0), EC 2.3.1.40
   ATP + H+ + Myristic acid + 2-Acyl-sn-glycero-3-phosphoethanolamine tetradecanoyl → PPi + AMP + phosphatidylethanolamine ditetradecanoyl  (cytosol)
   Genes: aas

256. Phosphatidylserine decarboxylase (n-C14:0), EC 4.1.1.65
   2 H+ + phosphatidylserine ditetradecanoyl ⇌ CO2 + phosphatidylethanolamine ditetradecanoyl  (cytosol)
   Genes: psd

257. 2-acyl-glycerophospho-glycerol acyltransferase (n-C14:0), EC 2.3.1.40
   ATP + H+ + Myristic acid + 2-Acyl-sn-glycero-3-phosphoglycerol tetradecanoyl → PPi + AMP + Phosphatidylglycerol ditetradecanoyl  (cytosol)
   Genes: aas

258. Lysophospholipase L2 (2-acylglycerophosphoglycerol, n-C14:0), EC 3.1.1.5
   H2O + 2-Acyl-sn-glycero-3-phosphoglycerol tetradecanoyl ⇌ H+ + Glycerophosphoglycerol + Myristic acid  (cytosol)
   Genes: pldB

259. Lysophospholipase L2 (2-acylglycerophosphoglycerol, n-C14:1), EC 3.1.1.5
   H2O + 2-Acyl-sn-glycero-3-phosphoglycerol tetradec-7-enoyl ⇌ H+ + Glycerophosphoglycerol + tetradecenoate  (cytosol)
   Genes: pldB

260. Lysophospholipase L2 (2-acylglycerophosphoglycerol, n-C16:0), EC 3.1.1.5
   H2O + 2-Acyl-sn-glycero-3-phosphoglycerol hexadecanoyl ⇌ H+ + Palmitate + Glycerophosphoglycerol  (cytosol)
   Genes: pldB

261. Lysophospholipase L2 (2-acylglycerophosphoglycerol, n-C16:1), EC 3.1.1.5
   H2O + 2-Acyl-sn-glycero-3-phosphoglycerol hexadec-9-enoyl ⇌ H+ + Glycerophosphoglycerol + hexadecenoate  (cytosol)
   Genes: pldB

262. Lysophospholipase L2 (2-acylglycerophosphoglycerol, n-C18:0), EC 3.1.1.5
   H2O + 2-Acyl-sn-glycero-3-phosphoglycerol octadecanoyl ⇌ H+ + ocdca + Glycerophosphoglycerol  (cytosol)
   Genes: pldB

263. Lysophospholipase L2 (2-acylglycerophosphoglycerol, n-C18:1), EC 3.1.1.5
   H2O + 2-Acyl-sn-glycero-3-phosphoglycerol octadec-11-enoyl ⇌ H+ + Glycerophosphoglycerol + octadecenoate  (cytosol)
   Genes: pldB

264. 2-acyl-glycerophospho-glycerol acyltransferase (n-C16:1), EC 2.3.1.40
   ATP + H+ + hexadecenoate + 2-Acyl-sn-glycero-3-phosphoglycerol hexadec-9-enoyl → PPi + AMP + Phosphatidylglycerol dihexadec-9-enoyl  (cytosol)
   Genes: aas

265. CDP-diacylglycerol synthetase (n-C14:0), EC 2.7.7.41
   CTP + 1,2-ditetradecanoyl-sn-glycerol 3-phosphate ⇌ PPi + CDP-1,2-ditetradecanoylglycerol  (cytosol)
   Genes: cdsA

266. CDP-Diacylglycerol pyrophostatase (n-C14:0), EC 3.6.1.26
   H2O + CDP-1,2-ditetradecanoylglycerol → CMP + 1,2-ditetradecanoyl-sn-glycerol 3-phosphate  (cytosol)
   Genes: cdh

267. Phosphatidate phosphatase (n-C14:0), EC 3.1.3.4
   H2O + 1,2-ditetradecanoyl-sn-glycerol 3-phosphate → Phosphate + H+ + 1,2-Diacyl-sn-glycerol ditetradecanoyl  (cytosol)
   Genes: pgpB

268. Phosphatidylserine syntase (n-C14:0), EC 2.7.8.8
   L-Serine + CDP-1,2-ditetradecanoylglycerol → CMP + H+ + phosphatidylserine ditetradecanoyl  (cytosol)
   Genes: pssA

269. phosphatidylglycerol phosphate phosphatase (n-C14:0), EC 3.1.3.27
   H2O + Phosphatidylglycerophosphate ditetradecanoyl → Phosphate + H+ + Phosphatidylglycerol ditetradecanoyl  (cytosol)
   Genes: b1278orb0418

270. Phosphatidylglycerol synthase (n-C18:1), EC 2.7.8.5
   Glycerol-3-phosphate + CDP-1,2-dioctadec-11-enoylglycerol ⇌ CMP + Phosphatidylglycerophosphate dioctadec-11-enoyl  (cytosol)
   Genes: pgsA

271. phosphatidylglycerol phosphate phosphatase (n-C18:1), EC 3.1.3.27
   H2O + Phosphatidylglycerophosphate dioctadec-11-enoyl → Phosphate + H+ + Phosphatidylglycerol dioctadec-11-enoyl  (cytosol)
   Genes: b0418orb1278

272. phosphatidylglycerol phosphate phosphatase (n-C18:1), EC 3.1.3.27
   H2O + Phosphatidylglycerophosphate dioctadec-11-enoyl → Phosphate + H+ + Phosphatidylglycerol dioctadec-11-enoyl  (cytosol)
   Genes: b0418orb1278

273. CDP-diacylglycerol synthetase (n-C18:1), EC 2.7.7.41
   CTP + 1,2-dioctadec-11-enoyl-sn-glycerol 3-phosphate ⇌ PPi + CDP-1,2-dioctadec-11-enoylglycerol  (cytosol)
   Genes: cdsA

274. CDP-Diacylglycerol pyrophostatase (n-C18:1), EC 3.6.1.26
   H2O + CDP-1,2-dioctadec-11-enoylglycerol → CMP + 1,2-dioctadec-11-enoyl-sn-glycerol 3-phosphate  (cytosol)
   Genes: cdh

275. Phosphatidate phosphatase (n-C18:1), EC 3.1.3.4
   H2O + 1,2-dioctadec-11-enoyl-sn-glycerol 3-phosphate → Phosphate + H+ + 1,2-Diacyl-sn-glycerol dioctadec-11-enoyl  (cytosol)
   Genes: pgpB

276. Phosphatidylserine syntase (n-C18:1), EC 2.7.8.8
   L-Serine + CDP-1,2-dioctadec-11-enoylglycerol → CMP + H+ + phosphatidylserine dioctadec-11-enoyl  (cytosol)
   Genes: pssA

277. 1-hexadec-7-enoyl-sn-glycerol 3-phosphate O-acyltransferase (n-C16:1), EC 2.3.1.51
   Hexadecenoyl-ACP + 1-hexadec-9-enoyl-sn-glycerol 3-phosphate → ACP + 1,2-dihexadec-9-enoyl-sn-glycerol 3-phosphate  (cytosol)
   Genes: plsC

278. 1-tetradec-7-enoyl-sn-glycerol 3-phosphate O-acyltransferase (n-C14:1), EC 2.3.1.51
   Tetradecenoyl-ACP + 1-tetradec-7-enoyl-sn-glycerol 3-phosphate → ACP + 1,2-ditetradec-7-enoyl-sn-glycerol 3-phosphate  (cytosol)
   Genes: plsC

279. phosphatidylglycerol phosphate phosphatase (n-C18:0), EC 3.1.3.27
   H2O + Phosphatidylglycerophosphate dioctadecanoyl → Phosphate + H+ + Phosphatidylglycerol dioctadecanoyl  (cytosol)
   Genes: b1278orb0418

280. Phosphatidylserine syntase (n-C18:0), EC 2.7.8.8
   L-Serine + CDP-1,2-dioctadecanoylglycerol → CMP + H+ + phosphatidylserine dioctadecanoyl  (cytosol)
   Genes: pssA

281. CDP-diacylglycerol synthetase (n-C12:0), EC 2.7.7.41
   CTP + 1,2-didodecanoyl-sn-glycerol 3-phosphate ⇌ PPi + CDP-1,2-didodecanoylglycerol  (cytosol)
   Genes: cdsA

282. CDP-Diacylglycerol pyrophostatase (n-C12:0), EC 3.6.1.26
   H2O + CDP-1,2-didodecanoylglycerol → CMP + 1,2-didodecanoyl-sn-glycerol 3-phosphate  (cytosol)
   Genes: cdh

283. Phosphatidate phosphatase (n-C12:0), EC 3.1.3.4
   H2O + 1,2-didodecanoyl-sn-glycerol 3-phosphate → Phosphate + H+ + 1,2-Diacyl-sn-glycerol didodecanoyl  (cytosol)
   Genes: pgpB

284. 3-oxoacyl-[acyl-carrier-protein] reductase (n-C18:1), EC 1.1.1.100
   NADPH + H+ + 3-oxo-cis-vacc-11-enoyl-[acyl-carrier protein] ⇌ NADP + (R)-3-hydroxy-cis-vacc-11-enoyl-[acyl-carrier protein]  (cytosol)
   Genes: fabG

285. 3-hydroxyacyl-[acyl-carrier-protein] dehydratase (n-C18:1), EC 4.2.1.61
   (R)-3-hydroxy-cis-vacc-11-enoyl-[acyl-carrier protein] ⇌ H2O + trans-3-cis-11-vacceoyl-[acyl-carrier protein]  (cytosol)
   Genes: b0180orb0954

286. enoyl-[acyl-carrier-protein] reductase (NADH) (n-C18:1), EC 1.3.1.9
   NADH + H+ + trans-3-cis-11-vacceoyl-[acyl-carrier protein] → NAD + Octadecenoyl-ACP  (cytosol)
   Genes: fabI

287. enoyl-[acyl-carrier-protein] reductase (NADPH) (n-C18:1), EC 1.3.1.10
   NADPH + H+ + trans-3-cis-11-vacceoyl-[acyl-carrier protein] → NADP + Octadecenoyl-ACP  (cytosol)
   Genes: fabI

288. Endotoxin Synthesis (palmitoleoyl ACP)
   kdo2-lipid iva + Hexadecenoyl-ACP → ACP + KDO(2)-lipid IV(A) with palmitoleoyl  (cytosol)
   Genes: lpxP

289. Endotoxin Synthesis (myristoyl transferase)
   Myristoyl-ACP + KDO(2)-lipid IV(A) with palmitoleoyl → ACP + cold adapted KDO(2)-lipid (A)  (cytosol)
   Genes: lpxM

290. fatty-acyl-ACP hydrolase, EC 3.1.2.14
   H2O + Hexadecenoyl-ACP → H+ + ACP + hexadecenoate  (cytosol)
   Genes: acpH

291. 3-oxoacyl-[acyl-carrier-protein] reductase (n-C18:0), EC 1.1.1.100
   NADPH + H+ + 3-Oxooctadecanoyl-[acyl-carrier protein] ⇌ NADP + R-3-Hydroxyoctadecanoyl-acyl-carrierprotein-  (cytosol)
   Genes: fabG

292. 3-hydroxyacyl-[acyl-carrier-protein] dehydratase (n-C18:0), EC 4.2.1.61
   R-3-Hydroxyoctadecanoyl-acyl-carrierprotein- ⇌ H2O + trans-octadec-2-enoyl-[acyl-carrier protein]  (cytosol)
   Genes: b0954orb0180

293. enoyl-[acyl-carrier-protein] reductase (NADH) (n-C18:0), EC 1.3.1.9
   NADH + H+ + trans-octadec-2-enoyl-[acyl-carrier protein] → NAD + Octadecanoyl-ACP  (cytosol)
   Genes: fabI

294. enoyl-[acyl-carrier-protein] reductase (NADPH) (n-C18:0), EC 1.3.1.10
   NADPH + H+ + trans-octadec-2-enoyl-[acyl-carrier protein] → NADP + Octadecanoyl-ACP  (cytosol)
   Genes: fabI

295. 3-oxoacyl-[acyl-carrier-protein] reductase (n-C16:1), EC 1.1.1.100
   NADPH + H+ + 3-oxo-cis-palm-9-eoyl-[acyl-carrier protein] ⇌ NADP + (R)-3-hydroxy-cis-palm-9-eoyl-[acyl-carrier protein]  (cytosol)
   Genes: fabG

296. 3-hydroxyacyl-[acyl-carrier-protein] dehydratase (n-C16:1), EC 4.2.1.61
   (R)-3-hydroxy-cis-palm-9-eoyl-[acyl-carrier protein] ⇌ H2O + trans-3-cis-9-palmitoleoyl-[acyl-carrier protein]  (cytosol)
   Genes: b0954orb0180

297. enoyl-[acyl-carrier-protein] reductase (NADH) (n-C16:1), EC 1.3.1.9
   NADH + H+ + trans-3-cis-9-palmitoleoyl-[acyl-carrier protein] → NAD + Hexadecenoyl-ACP  (cytosol)
   Genes: fabI

298. enoyl-[acyl-carrier-protein] reductase (NADPH) (n-C16:1), EC 1.3.1.10
   NADPH + H+ + trans-3-cis-9-palmitoleoyl-[acyl-carrier protein] → NADP + Hexadecenoyl-ACP  (cytosol)
   Genes: fabI

299. fatty-acyl-ACP hydrolase, EC 3.1.2.14
   H2O + Tetradecenoyl-ACP → H+ + ACP + tetradecenoate  (cytosol)
   Genes: acpH

300. (L-seryl)adenylate synthase
   ATP + L-Serine + 2 H+ → PPi + L-seryl-AMP  (cytosol)
   Genes: entF

301. Seryl-tRNA synthetase (selenocystein), EC 6.1.1.11
   ATP + L-Serine + tRNA(SeCys) ⇌ PPi + AMP + L-Seryl-tRNA(Sec)  (cytosol)
   Genes: serS

302. alpha-amylase
   Amylose → Maltohexaose  (cytosol)
   Genes: malS

303. Amylomaltase (maltohexaose), EC 2.4.1.25
   Maltose + Maltohexaose ⇌ D-Glucose + Maltoheptaose  (cytosol)
   Genes: malQ

304. Lactose galactohydrolase, EC 3.2.1.23
   H2O + LACT ⇌ D-Glucose + Galactose  (cytosol)
   Genes: bglX

305. D-glucose O-acetyltransferase, EC 2.3.1.79
   Acetyl-CoA + D-Glucose → CoA + 6-Acetyl-D-glucose  (cytosol)
   Genes: maa

306. Lactose galactohydrolase, EC 3.2.1.23
   H2O + LACT ⇌ D-Glucose + Galactose  (cytosol)
   Genes: bglX

307. Maltodextrin glucosidase (maltotetraose)
   H2O + Maltotetraose ⇌ D-Glucose + Amylotriose  (cytosol)
   Genes: malZ

308. Maltodextrin glucosidase (maltopentaose)
   H2O + Maltopentaose ⇌ D-Glucose + Maltotetraose  (cytosol)
   Genes: malZ

309. Maltodextrin glucosidase (maltohexaose)
   H2O + Maltohexaose ⇌ D-Glucose + Maltopentaose  (cytosol)
   Genes: malZ

310. Maltodextrin glucosidase (maltoheptaose)
   H2O + Maltoheptaose ⇌ D-Glucose + Maltohexaose  (cytosol)
   Genes: malZ

311. xylose isomerase, EC 5.3.1.5
   D-Glucose ⇌ D-Fructose  (cytosol)
   Genes: xylA

312. ATP:D-fructose 6-phosphotransferase, EC 2.7.1.1
   ATP + D-Fructose ⇌ ADP + D-fructose-6-phosphate  (cytosol)
   Genes: mak

313. fructose 6-phosphate aldolase
   D-fructose-6-phosphate ⇌ Glyceraldehyde3-phosphate + Glycerone  (cytosol)
   Genes: b0825orb3946

314. D-fructose 6-phosphate phosphatase
   H2O + D-fructose-6-phosphate → Phosphate + H+ + D-Fructose  (cytosol)
   Genes: ybiV

315. D-Mannitol-1-phosphate:NAD+ 5-oxidoreductase, EC 1.1.1.17
   NAD + D-mannitol-1-phosphate ⇌ NADH + H+ + D-fructose-6-phosphate  (cytosol)
   Genes: mtlD

316. D-Mannose-6-phosphate ketol-isomerase, EC 5.3.1.8
   D-mannose-6-phosphate ⇌ D-fructose-6-phosphate  (cytosol)
   Genes: manA

317. D-Glucose-6-phosphate ketol-isomerase, EC 5.3.1.9
   D-glucose-6-phosphate ⇌ D-fructose-6-phosphate  (cytosol)
   Genes: pgi

318. Maltodextrin phosphorylase (maltohexaose)
   Phosphate + H+ + Maltohexaose ⇌ Glucose-1-phosphate + Maltopentaose  (cytosol)
   Genes: malP

319. glycogen phosphorylase, EC 2.4.1.1
   Phosphate + Glycogen ⇌ Glucose-1-phosphate  (cytosol)
   Genes: ((b3428orb3417)) or ((b3428orb3417))

320. Maltodextrin phosphorylase (maltopentaose)
   Phosphate + H+ + Maltopentaose ⇌ Glucose-1-phosphate + Maltotetraose  (cytosol)
   Genes: malP

321. Maltodextrin phosphorylase (maltoheptaose)
   Phosphate + H+ + Maltoheptaose ⇌ Glucose-1-phosphate + Maltohexaose  (cytosol)
   Genes: malP

322. aldose-1-epimerase, EC 5.1.3.3
   beta D-Galactose ⇌ Galactose  (cytosol)
   Genes: galM

323. 5'-nucleotidase (dIMP), EC 3.1.3.5
   H2O + dIMP → Phosphate + H+ + Deoxyinosine  (cytosol)
   Genes: b0480orb4055

324. DsbC:glutathione thiotransferase
   2 GSH + protein disulfide isomerase II (oxidized) ⇌ 2 H+ + Oxidized glutathione + protein disulfide isomerase II (reduced)  (cytosol)
   Genes: dsbC

325. DsbG:glutathione thiotransferase
   2 GSH + periplasmic disulfide isomerase/thiol-disulphide oxidase (oxidized) ⇌ 2 H+ + Oxidized glutathione + periplasmic disulfide isomerase/thiol-disulphide oxidase (reduced)  (cytosol)
   Genes: dsbG

326. arsenate reductase, EC 1.20.4.1
   2 GSH + 2 H+ + Arsenate ⇌ H2O + Oxidized glutathione + Arsenite  (cytosol)
   Genes: b3503andb1064

327. glutaredoxin reductase, EC 1.8.4.2
   2 GSH + glutaredoxin (oxidized) ⇌ Oxidized glutathione + glutaredoxin (reduced)  (cytosol)
   Genes: b3610orb0849orb1654orb1064

328. phosphoadenylyl-sulfate reductase (glutaredoxin), EC 1.8.4.8
   3-phosphoadenylylsulfate + glutaredoxin (reduced) → Adenosine 3-5-bisphosphate + Sulfite + glutaredoxin (oxidized)  (cytosol)
   Genes: (b2762andb0849)or(b2762andb1064)or(b2762andb1654)or(b2762andb3610)

329. Adenosine 3',5'-bisphosphate 3'(2')-phosphohydrolase, EC 3.1.3.7
   H2O + Adenosine 3-5-bisphosphate → Phosphate + AMP + H+  (cytosol)
   Genes: unknown gene

330. ribonucleoside-diphosphate reductase (ADP) (glutaredoxin)
   ADP + glutaredoxin (reduced) → H2O + dADP + glutaredoxin (oxidized)  (cytosol)
   Genes: (b1654and(b2675andb2676))or(b0849and(b2675andb2676))or(b1064and(b2675andb2676))or(b3610and(b2675andb2676))

331. ribonucleoside-diphosphate reductase (GDP) (glutaredoxin)
   GDP + glutaredoxin (reduced) → H2O + dGDP + glutaredoxin (oxidized)  (cytosol)
   Genes: (b3610and(b2675andb2676))or(b1064and(b2675andb2676))or(b1654and(b2675andb2676))or(b0849and(b2675andb2676))

332. ribonucleoside-diphosphate reductase (CDP) (glutaredoxin)
   CDP + glutaredoxin (reduced) → H2O + dCDP + glutaredoxin (oxidized)  (cytosol)
   Genes: (b1654and(b2675andb2676))or(b1064and(b2675andb2676))or(b0849and(b2675andb2676))or(b3610and(b2675andb2676))

333. ribonucleoside-diphosphate reductase (UDP) (glutaredoxin)
   UDP + glutaredoxin (reduced) → H2O + dUDP + glutaredoxin (oxidized)  (cytosol)
   Genes: (b1064and(b2675andb2676))or(b3610and(b2675andb2676))or(b1654and(b2675andb2676))or(b0849and(b2675andb2676))

334. Glycerol-2-phosphate phosphohydrolase, EC 3.1.3.19
   H2O + Glycerol 2-phosphate → Phosphate + H+ + Glycerol  (cytosol)
   Genes: aphA

335. murein L,D-carboxypeptidase (murein5p5p) (periplasm), EC 3.4.17.13
   H2O + two linked disacharide pentapeptide murein units (uncrosslinked, middle of chain) ⇌ Ala-Ala + two linked disacharide pentapeptide and tripeptide murein units (uncrosslinked, middle of chain)  (cytosol)
   Genes: unknown gene

336. murein L,D-carboxypeptidase (murein5px3p) (periplasm), EC 3.4.17.13
   H2O + two disacharide linked murein units, pentapeptide corsslinked tripeptide (A2pm->A2pm) (middle of chain) ⇌ Ala-Ala + two disacharide linked murein units, tripeptide crosslinked tripeptide (A2pm->A2pm) (middle of chain)  (cytosol)
   Genes: unknown gene

337. murein L,D-carboxypeptidase (murein5px4p) (periplasm), EC 3.4.17.13
   H2O + two disacharide linked murein units, pentapeptide crosslinked tetrapeptide (A2pm->D-ala) (middle of chain) ⇌ Ala-Ala + two disacharide linked murein units, tripeptide crosslinked tetrapeptide (A2pm->D-ala) (middle of chain)  (cytosol)
   Genes: unknown gene

338. murein crosslinking transpeptidase 1B:(A2pm->A2pm) (periplasm)
   two linked disacharide pentapeptide murein units (uncrosslinked, middle of chain) ⇌ Ala-Ala + two disacharide linked murein units, pentapeptide corsslinked tripeptide (A2pm->A2pm) (middle of chain)  (cytosol)
   Genes: b0149orb3396

339. murein L,D-endopeptidase (murein5px3p) (periplasm)
   H2O + two disacharide linked murein units, pentapeptide corsslinked tripeptide (A2pm->A2pm) (middle of chain) ⇌ two linked disacharide pentapeptide and tripeptide murein units (uncrosslinked, middle of chain)  (cytosol)
   Genes: unknown gene

340. murein D,D-carboxypeptidase (murein5p3p) (periplasm), EC 3.4.16.4
   H2O + two linked disacharide pentapeptide and tripeptide murein units (uncrosslinked, middle of chain) ⇌ D-Alanine + two linked disacharide tetrapeptide and tripeptide murein units (uncrosslinked, middle of chain)  (cytosol)
   Genes: b0632orb3182orb0839orb2010

341. N-Acetyl-D-glucosamine(anhydrous)N-Acetylmuramyl-tetrapeptide L,D-carboxypeptidase
   H2O + N-Acetyl-D-glucosamine(anhydrous)N-Acetylmuramyl-tetrapeptide ⇌ D-Alanine + N-Acetyl-D-glucosamine(anhydrous)N-Acetylmuramyl-tripeptide  (cytosol)
   Genes: unknown gene

342. murein L,D-carboxypeptidase (murein4p3p) (periplasm), EC 3.4.17.13
   H2O + two linked disacharide tetrapeptide and tripeptide murein units (uncrosslinked, middle of chain) ⇌ D-Alanine + two linked disacharide tripeptide murein units (uncrosslinked, middle of chain)  (cytosol)
   Genes: unknown gene

343. murein L,D-carboxypeptidase (murein4p4p) (periplasm), EC 3.4.17.13
   H2O + two linked disacharide tetrapeptide murein units (uncrosslinked, middle of chain) ⇌ D-Alanine + two linked disacharide tetrapeptide and tripeptide murein units (uncrosslinked, middle of chain)  (cytosol)
   Genes: unknown gene

344. murein D,D-carboxypeptidase (murein5p4p) (periplasm), EC 3.4.16.4
   H2O + two linked disacharide pentapeptide and tetrapeptide murein units (uncrosslinked, middle of chain) ⇌ D-Alanine + two linked disacharide tetrapeptide murein units (uncrosslinked, middle of chain)  (cytosol)
   Genes: b0632orb3182orb0839orb2010

345. murein D,D-carboxypeptidase (murein5p5p) (periplasm), EC 3.4.16.4
   H2O + two linked disacharide pentapeptide murein units (uncrosslinked, middle of chain) ⇌ D-Alanine + two linked disacharide pentapeptide and tetrapeptide murein units (uncrosslinked, middle of chain)  (cytosol)
   Genes: b0632orb3182orb0839orb2010

346. murein D,D-carboxypeptidase (murein5px4p) (periplasm), EC 3.4.16.4
   H2O + two disacharide linked murein units, pentapeptide crosslinked tetrapeptide (A2pm->D-ala) (middle of chain) ⇌ D-Alanine + two disacharide linked murein units, tetrapeptide corsslinked tetrapeptide (A2pm->D-ala) (middle of chain)  (cytosol)
   Genes: b0632orb3182orb0839orb2010

347. murein D,D-carboxypeptidase (murein5px4px4p) (periplasm), EC 3.4.16.4
   H2O + three disacharide linked murein units (pentapeptide crosslinked tetrapeptide (A2pm->D-ala) tetrapeptide corsslinked tetrapeptide (A2pm->D-ala)) (middle of chain) ⇌ D-Alanine + three disacharide linked murein units (tetrapeptide crosslinked tetrapeptide (A2pm->D-ala) & tetrapeptide corsslinked tetrapeptide (A2pm->D-ala)) (middle of chain)  (cytosol)
   Genes: b0632orb3182orb0839orb2010

348. tetrapeptide L,D-carboxypeptidase
   H2O + L-alanine-D-glutamate-meso-2,6-diaminoheptanedioate-D-alanine ⇌ D-Alanine + L-alanine-D-glutamate-meso-2,6-diaminoheptanedioate  (cytosol)
   Genes: unknown gene

349. murein crosslinking transpeptidase 1A:(A2pm->D-ala) (periplasm)
   two linked disacharide pentapeptide murein units (uncrosslinked, middle of chain) ⇌ D-Alanine + two disacharide linked murein units, pentapeptide crosslinked tetrapeptide (A2pm->D-ala) (middle of chain)  (cytosol)
   Genes: b0084orb0635orb0149orb3396